One subsystem of Pseudomonas aeruginosa PAO1 SEED model (ModelSEED/ProjectNotebooks), a genome-scale metabolic model of Pseudomonas aeruginosa PAO1: 14 reactions and 18 genes.

- L-Malate ⇌ H2O + Fumarate in the cytosol. (S)-Malate hydro-lyase (EC 4.2.1.2), encoded by peg.4333 or peg.4470 or peg.855.
- ATP + CoA + Succinate ⇌ ADP + Phosphate + Succinyl-CoA in the cytosol. Succinate:CoA ligase (ADP-forming) (EC 6.2.1.5), encoded by peg.1589 and peg.1590.
- Succinyl-CoA + Dihydrolipoamide ⇌ CoA + S-Succinyldihydrolipoamide in the cytosol. succinyl-CoA:enzyme N6-(dihydrolipoyl)lysine S-succinyltransferase (EC 2.3.1.61), encoded by peg.1587.
- Lipoamide + 3-Carboxy-1-hydroxypropyl-ThPP ⇌ TPP + S-Succinyldihydrolipoamide in the cytosol. 3-Carboxy-1-hydroxypropyl-ThPP:lipoamde (EC 1.2.4.2), encoded by peg.1586.
- 2-Oxoglutarate + TPP + H+ → CO2 + 3-Carboxy-1-hydroxypropyl-ThPP in the cytosol. 2-Oxoglutarate:Thiamin diphosphate 2-oxidoreductase(decarboxylating (EC 1.2.4.2), encoded by peg.1586.
- NAD + Dihydrolipoamide ⇌ NADH + H+ + Lipoamide in the cytosol. Dihydrolipoamide:NAD+ oxidoreductase (EC 1.8.1.4), encoded by peg.1588 or peg.2250 or peg.4826.
- FAD + L-Malate ⇌ Oxaloacetate + FADH2 in the cytosol. (S)-Malate:(acceptor) oxidoreductase (EC 1.1.99.16), encoded by peg.3452 or peg.4640.
- H2O + Acetyl-CoA + Oxaloacetate → CoA + H+ + Citrate in the cytosol. Citrate oxaloacetate-lyase ((pro-3S)-CH2COO- -> acetyl-CoA) (EC 2.3.3.1), encoded by peg.1581.
- Citrate ⇌ Isocitrate in the cytosol. citrate hydro-lyase (EC 4.2.1.3), encoded by peg.1563 or peg.1788.
- NADP + Isocitrate ⇌ NADPH + H+ + Oxalosuccinate in the cytosol. Isocitrate:NADP+ oxidoreductase (decarboxylating) (EC 1.1.1.42), encoded by peg.2623 and peg.2624.
- H+ + Oxalosuccinate → CO2 + 2-Oxoglutarate in the cytosol. Oxalosuccinate:NADP+ oxidoreductase (decarboxylating) (EC 1.1.1.42), encoded by peg.2623 and peg.2624.
- Isocitrate ⇌ H2O + cis-Aconitate in the cytosol. isocitrate hydro-lyase (EC 4.2.1.3), encoded by peg.1788.
- Citrate ⇌ H2O + cis-Aconitate in the cytosol. citrate hydro-lyase (EC 4.2.1.3), encoded by peg.1788.
- Citrate ⇌ Acetate + Oxaloacetate in the cytosol. Citrate oxaloacetate-lyase ((pro-3S)-CH2COO- -->acetate) (EC 4.1.3.6), encoded by peg.884.

Subsystem: TCA Cycle